Cecum.out.p_ctg.gfa.seq.fa.len.linear.fa.bin.510 (ParkinsonLab/ChickenGIT_modeling): UDP-N-acetylmuramoyl-pentapeptide biosynthesis II (lysine-containing)
Organism: an organism or community that the file does not name
9 reactions and 8 genes.

- Phosphoenolpyruvate + UDP-N-acetylglucosamine → Phosphate + UDP-N-acetylglucosamine enolpyruvate in the cytosol. Phosphoenolpyruvate:UDP-N-acetyl-D-glucosamine 1-carboxyvinyl-transferase (EC 2.5.1.7), encoded by sequence_1_1172787_1171534. KEGG R00660; MetaNetX MNXR105032.
- H+ + NADH + UDP-N-acetylglucosamine enolpyruvate → NAD + UDP-MurNAc in the cytosol. UDP-N-acetylmuramate:NADP+ oxidoreductase (EC 1.3.1.98, 1.1.1.158), encoded by sequence_2_566408_567277. MetaNetX MNXR108012.
- ATP + L-Alanine + UDP-MurNAc → Phosphate + H+ + ADP + UDP-N-acetylmuramoyl-L-alanine in the cytosol. UDP-N-acetylmuramate:L-alanine ligase (ADP-forming) (EC 6.3.2.8), encoded by sequence_2_401078_399729. MetaNetX MNXR105039.
- ATP + D-Glutamate + UDP-N-acetylmuramoyl-L-alanine → Phosphate + H+ + ADP + UDP-N-acetylmuramoyl-L-alanyl-D-glutamate in the cytosol. UDP-N-acetylmuramoyl-L-alanine:D-glutamate ligase(ADP-forming) (EC 6.3.2.9), encoded by sequence_2_749297_750673. KEGG R02783; MetaNetX MNXR105038.
- ATP + L-Lysine + UDP-N-acetylmuramoyl-L-alanyl-D-glutamate → Phosphate + H+ + ADP + UDP-N-acetylmuramoyl-L-alanyl-D-glutamyl-L-lysine in the cytosol. UDP-N-acetylmuramoyl-L-alanyl-D-glutamate:L-lysine gamma-ligase (ADP-forming) (EC 6.3.2.7), encoded by sequence_1_635478_634012 or sequence_1_710150_711613.
- ATP + Ala-Ala + UDP-N-acetylmuramoyl-L-alanyl-D-glutamyl-L-lysine → Phosphate + H+ + ADP + UDP-N-acetylmuramoyl-L-alanyl-D-glutamyl-L-lysyl-D-alanyl-D-alanine in the cytosol. UDP-N-acetylmuramoyl-L-alanyl-D-glutamyl-L-lysine:alanyl-D-alanine ligase (ADP-forming) (EC 6.3.2.10), encoded by sequence_1_1199743_1201020.
- H+ + NADPH + UDP-N-acetylglucosamine enolpyruvate → NADP + UDP-MurNAc in the cytosol. UDP-N-acetylmuramate:NADP+ oxidoreductase (EC 1.3.1.98, 1.1.1.158), encoded by sequence_2_566408_567277. MetaNetX MNXR105041.
- ATP + 2 D-Alanine → Phosphate + H+ + ADP + Ala-Ala in the cytosol. D-AlanineD-Alanine ligase (ADP-forming) (EC 6.3.2.4), encoded by sequence_1_1201173_1202210. KEGG R01150; MetaNetX MNXR95678.
- ATP + Ala-Ala + UDP-N-acetylmuramoyl-L-alanyl-D-gamma-glutamyl-meso-2-6-diaminopimelate → Phosphate + H+ + ADP + UDP-N-acetylmuramoyl-L-alanyl-D-glutamyl-6-carboxy-L-lysyl-D-alanyl- D-alanine in the cytosol. UDP-N-acetylmuramoyl-L-alanyl-D-glutamyl-meso-2,6-diaminoheptanedioate:D-alanyl-D-alanine ligase(ADP-forming) (EC 6.3.2.10), encoded by sequence_1_1199743_1201020. KEGG R04617; MetaNetX MNXR109004.

Genes: sequence_1_1172787_1171534, sequence_1_1201173_1202210, sequence_2_749297_750673, sequence_1_635478_634012, sequence_1_710150_711613, sequence_2_566408_567277, sequence_2_401078_399729, sequence_1_1199743_1201020